AGORA 1.03 Clostridium difficile NAP07: Pyrimidine synthesis
Organism: Clostridium difficile NAP07
15 reactions and 21 genes.

1. Carbamoyl-Phosphate Synthase (Glutamine-Hydrolysing), EC 6.3.5.5
   2 ATP + L-glutamine + H2O + Bicarbonate -> 2 ADP + Carbamoyl phosphate + L-glutamate(1-) + 2 H+ + phosphate  (cytosol)
   Genes: (525258.3.peg.648 and 525258.3.peg.649 and 525258.3.peg.650) or (525258.3.peg.651 and 525258.3.peg.652 and 525258.3.peg.653)

2. aspartate carbamoyltransferase, EC 2.1.3.2
   L-aspartate(1-) + Carbamoyl phosphate -> N-Carbamoyl-L-aspartate + H+ + phosphate  (cytosol)
   Genes: 525258.3.peg.100

3. Dihydroorotase, EC 3.5.2.3
   (S)-dihydroorotate + H2O <-> N-Carbamoyl-L-aspartate + H+  (cytosol)
   Genes: 525258.3.peg.2846

4. CTP Synthase (Glutamine), EC 6.3.4.2
   ATP + L-glutamine + H2O + UTP -> ADP + CTP + L-glutamate(1-) + 2 H+ + phosphate  (cytosol)

5. dihydoorotic acid dehydrogenase (quinone8)
   (S)-dihydroorotate + Ubiquinone-8 -> Orotate + Ubiquinol-8  (cytosol)
   Genes: 525258.3.peg.2710 or 525258.3.peg.784 or (525258.3.peg.98 and 525258.3.peg.99)

6. Orotidine-5-phosphate pyrophosphate phosphoribosyltransferase
   Orotate + 5-Phospho-alpha-D-ribose 1-diphosphate -> Orotidine 5-phosphate + Diphosphate  (cytosol)
   Genes: 525258.3.peg.97

7. Orotidine-5-Phosphate Decarboxylase, EC 4.1.1.23
   H+ + Orotidine 5-phosphate -> CO2 + UMP  (cytosol)
   Genes: 525258.3.peg.654

8. dihydroorotic acid (menaquinone-8)
   (S)-dihydroorotate + Menaquinone 8 -> Menaquinol 8 + Orotate  (cytosol)
   Genes: 525258.3.peg.2710 or (525258.3.peg.98 and 525258.3.peg.99)

9. Fumarate dependent DHORD, EC 1.3.98.1
   (S)-dihydroorotate + Fumarate -> Orotate + Succinate  (cytosol)
   Genes: 525258.3.peg.784

10. (S)-Dihydroorotateoxygen oxidoreductase, EC 1.3.99.11
   (S)-dihydroorotate + O2 -> Hydrogen peroxide + Orotate  (cytosol)
   Genes: 525258.3.peg.2710 or 525258.3.peg.784 or (525258.3.peg.98 and 525258.3.peg.99)

11. Uridine Kinase (ATP:Uridine), EC 2.7.1.213, 2.7.1.48
   ATP + Uridine -> ADP + H+ + UMP  (cytosol)
   Genes: 525258.3.peg.217

12. uridine kinase (GTP:Uridine), EC 2.7.1.48
   GTP + Uridine -> GDP + H+ + UMP  (cytosol)
   Genes: 525258.3.peg.217

13. Urik3, EC 2.7.1.48
   ITP(3-) + Uridine -> H+ + IDP(3-) + UMP  (cytosol)
   Genes: 525258.3.peg.217

14. uridine kinase (dTTP:Uridine)
   dTTP + Uridine -> dTDP + H+ + UMP  (cytosol)

15. yUMP synthetase
   alpha-D-Ribose 5-phosphate + uracil <-> H2O + Pseudouridine 5-phosphate  (cytosol)
   Genes: 525258.3.peg.1444 and 525258.3.peg.2439 and 525258.3.peg.2682 and 525258.3.peg.3064 and 525258.3.peg.3334 and 525258.3.peg.359